Lactobacillus plantarum strain Nizo2889 (Tjmoutinho/Lactobacillus): Pantothenate and CoA biosynthesis
Organism: Lactiplantibacillus plantarum
11 reactions and 8 genes.
The model file names no subsystems; reactions are grouped by the subsystem or pathway that their identifiers have in BiGG, VMH, KEGG or MetaCyc, so a group may be only a fragment of its pathway.

- ATP + PAN <-> ADP + H+ + 4-phosphopantothenate in the cytosol. ATP:pantothenate 4'-phosphotransferase (EC 2.7.1.33), encoded by 1590_._221_._peg_._1878 or 1590_._221_._peg_._1878.
- CTP + L-Cysteine + 4-phosphopantothenate -> PPi + CMP + 2 H+ + (R)-4'-Phosphopantothenoyl-L-cysteine in the cytosol. (R)-4'-Phosphopantothenate:L-cysteine ligase (EC 6.3.2.5), encoded by 1590_._221_._peg_._2485.
- ATP + N-Pantothenoylcysteine <-> ADP + H+ + (R)-4'-Phosphopantothenoyl-L-cysteine in the cytosol. ATP:pantothenate 4'-phosphotransferase (EC 2.7.1.33), encoded by 1590_._221_._peg_._1878.
- H+ + (R)-4'-Phosphopantothenoyl-L-cysteine -> CO2 + Phosphopantetheine in the cytosol. N-[(R)-4'-Phosphopantothenoyl]-L-cysteine carboxy-lyase (EC 4.1.1.36), encoded by 1590_._221_._peg_._2485 and 1590_._221_._peg_._2485.
- ATP + Phosphopantetheine <-> PPi + Dephospho-CoA in the cytosol. ATP:pantetheine-4'-phosphate adenylyltransferase (EC 2.7.7.3), encoded by 1590_._221_._peg_._756.
- ATP + Dephospho-CoA -> ADP + CoA + H+ in the cytosol. ATP:dephospho-CoA 3'-phosphotransferase (EC 2.7.1.24), encoded by 1590_._221_._peg_._2580.
- ATP + Pantetheine <-> ADP + H+ + Phosphopantetheine in the cytosol. ATP:pantothenate 4'-phosphotransferase (EC 2.7.1.33, 2.7.1.34), encoded by 1590_._221_._peg_._1878.
- ATP + L-Cysteine + 4-phosphopantothenate -> PPi + AMP + 2 H+ + (R)-4'-Phosphopantothenoyl-L-cysteine in the cytosol. (R)-4'-Phosphopantothenate:L-cysteine ligase (EC 6.3.2.5, 6.3.2.51), encoded by 1590_._221_._peg_._2485.
- NADP + Pantoate <-> NADPH + H+ + 2-Dehydropantoate in the cytosol. (R)-Pantoate:NADP+ 2-oxidoreductase (EC 1.1.1.169), encoded by (1590_._221_._peg_._2680 or 1590_._221_._peg_._3236 or 1590_._221_._peg_._371) or (1590_._221_._peg_._2680 or 1590_._221_._peg_._3236 or 1590_._221_._peg_._371).
- H2O + 3-Methyl-2-oxobutanoate + 5-10-Methylenetetrahydrofolate <-> Tetrahydrofolate + 2-Dehydropantoate in the cytosol. 5,10-Methylenetetrahydrofolate:3-methyl-2-oxobutanoate hydroxymethyltransferase (EC 2.1.2.11), encoded by 1590_._221_._peg_._3176.
- CoA + apo-ACP -> Adenosine 3-5-bisphosphate + ACP in the cytosol. CoA:apo-[acyl-carrier-protein] pantetheinephosphotransferase (EC 2.7.8.-, 2.7.8.7), no gene assigned.

Genes: 1590_._221_._peg_._2485, 1590_._221_._peg_._2580, 1590_._221_._peg_._756, 1590_._221_._peg_._1878, 1590_._221_._peg_._2680, 1590_._221_._peg_._3236, 1590_._221_._peg_._371, 1590_._221_._peg_._3176